v1 (niazchebuet/mazie_CH): Reactions with no subsystem (part 45 of 94)
Organism: Zea mays
2256 reactions and 3193 genes.

reaction | equation | compartment | EC | gene rule | PMID
MR00686[q] | Malonyl-CoA + Decanoyl-Acps ⇌ CO2 + CoA + 3-Oxo-Dodecanoyl-Acps |  Mesophyll plastid | - | LOC100280787 or LOC100279707 or LOC100280787 or LOC103638222 or LOC100280787 or LOC542018 or LOC100280787 or GRMZM2G111677 or LOC100280787 or LOC100286138 or LOC100280787 or LOC100286138 or LOC100280787 or LOC100383498 or LOC100280787 or LOC100285592 or LOC100280787 or AC233893.1_FGP003 or LOC100280787 or LOC103640425 or LOC100280787 or LOC100501899 or LOC100280787 or LOC100191621 or LOC100280787 or LOC100283134 or LOC100280787 or LOC100280304 or LOC100280787 or LOC100279917 or LOC100280787 or LOC100382314 or LOC100280787 or LOC100382638 or LOC100280787 or LOC103630762 or LOC100280787 or LOC100192519 or LOC100280787 or LOC100274137 or LOC100280787 or LOC100285225 or LOC100280787 or LOC100501504 or LOC100280787 or LOC100191738 or LOC100280787 or LOC100272813 or LOC100280787 or LOC100283095 or LOC100280787 or LOC100280714 or LOC100280787 or LOC100193451 or LOC100280787 or LOC100283031 or LOC100280787 or LOC100191595 or LOC100280787 or LOC103633519 or LOC100280787 or LOC100281769 or LOC100280787 or LOC100286157 or LOC100280787 or LOC100284244 or LOC100280787 or LOC100281789 or LOC100279707 or LOC103638222 or LOC100279707 or LOC542018 or LOC100279707 or GRMZM2G111677 or LOC100279707 or LOC100286138 or LOC100279707 or LOC100286138 or LOC100279707 or LOC100383498 or LOC100279707 or LOC100285592 or LOC100279707 or AC233893.1_FGP003 or LOC100279707 or LOC103640425 or LOC100279707 or LOC100501899 or LOC100279707 or LOC100191621 or LOC100279707 or LOC100283134 or LOC100279707 or LOC100280304 or LOC100279707 or LOC100279917 or LOC100279707 or LOC100382314 or LOC100279707 or LOC100382638 or LOC100279707 or LOC103630762 or LOC100279707 or LOC100192519 or LOC100279707 or LOC100274137 or LOC100279707 or LOC100285225 or LOC100279707 or LOC100501504 or LOC100279707 or LOC100191738 or LOC100279707 or LOC100272813 or LOC100279707 or LOC100283095 or LOC100279707 or LOC100280714 or LOC100279707 or LOC100193451 or LOC100279707 or LOC100283031 or LOC100279707 or LOC100191595 or LOC100279707 or LOC103633519 or LOC100279707 or LOC100281769 or LOC100279707 or LOC100286157 or LOC100279707 or LOC100284244 or LOC100279707 or LOC100281789 or LOC103638222 or LOC542018 or LOC103638222 or GRMZM2G111677 or LOC103638222 or LOC100286138 or LOC103638222 or LOC100286138 or LOC103638222 or LOC100383498 or LOC103638222 or LOC100285592 or LOC103638222 or AC233893.1_FGP003 or LOC103638222 or LOC103640425 or LOC103638222 or LOC100501899 or LOC103638222 or LOC100191621 or LOC103638222 or LOC100283134 or LOC103638222 or LOC100280304 or LOC103638222 or LOC100279917 or LOC103638222 or LOC100382314 or LOC103638222 or LOC100382638 or LOC103638222 or LOC103630762 or LOC103638222 or LOC100192519 or LOC103638222 or LOC100274137 or LOC103638222 or LOC100285225 or LOC103638222 or LOC100501504 or LOC103638222 or LOC100191738 or LOC103638222 or LOC100272813 or LOC103638222 or LOC100283095 or LOC103638222 or LOC100280714 or LOC103638222 or LOC100193451 or LOC103638222 or LOC100283031 or LOC103638222 or LOC100191595 or LOC103638222 or LOC103633519 or LOC103638222 or LOC100281769 or LOC103638222 or LOC100286157 or LOC103638222 or LOC100284244 or LOC103638222 or LOC100281789 or LOC542018 or GRMZM2G111677 or LOC542018 or LOC100286138 or LOC542018 or LOC100286138 or LOC542018 or LOC100383498 or LOC542018 or LOC100285592 or LOC542018 or AC233893.1_FGP003 or LOC542018 or LOC103640425 or LOC542018 or LOC100501899 or LOC542018 or LOC100191621 or LOC542018 or LOC100283134 or LOC542018 or LOC100280304 or LOC542018 or LOC100279917 or LOC542018 or LOC100382314 or LOC542018 or LOC100382638 or LOC542018 or LOC103630762 or LOC542018 or LOC100192519 or LOC542018 or LOC100274137 or LOC542018 or LOC100285225 or LOC542018 or LOC100501504 or LOC542018 or LOC100191738 or LOC542018 or LOC100272813 or LOC542018 or LOC100283095 or LOC542018 or LOC100280714 or LOC542018 or LOC100193451 or LOC542018 or LOC100283031 or LOC542018 or LOC100191595 or LOC542018 or LOC103633519 or LOC542018 or LOC100281769 or LOC542018 or LOC100286157 or LOC542018 or LOC100284244 or LOC542018 or LOC100281789 or GRMZM2G111677 or LOC100286138 or GRMZM2G111677 or LOC100286138 or GRMZM2G111677 or LOC100383498 or GRMZM2G111677 or LOC100285592 or GRMZM2G111677 or AC233893.1_FGP003 or GRMZM2G111677 or LOC103640425 or GRMZM2G111677 or LOC100501899 or GRMZM2G111677 or LOC100191621 or GRMZM2G111677 or LOC100283134 or GRMZM2G111677 or LOC100280304 or GRMZM2G111677 or LOC100279917 or GRMZM2G111677 or LOC100382314 or GRMZM2G111677 or LOC100382638 or GRMZM2G111677 or LOC103630762 or GRMZM2G111677 or LOC100192519 or GRMZM2G111677 or LOC100274137 or GRMZM2G111677 or LOC100285225 or GRMZM2G111677 or LOC100501504 or GRMZM2G111677 or LOC100191738 or GRMZM2G111677 or LOC100272813 or GRMZM2G111677 or LOC100283095 or GRMZM2G111677 or LOC100280714 or GRMZM2G111677 or LOC100193451 or GRMZM2G111677 or LOC100283031 or GRMZM2G111677 or LOC100191595 or GRMZM2G111677 or LOC103633519 or GRMZM2G111677 or LOC100281769 or GRMZM2G111677 or LOC100286157 or GRMZM2G111677 or LOC100284244 or GRMZM2G111677 or LOC100281789 or LOC100286138 or LOC100286138 or LOC100286138 or LOC100383498 or LOC100286138 or LOC100285592 or LOC100286138 or AC233893.1_FGP003 or LOC100286138 or LOC103640425 or LOC100286138 or LOC100501899 or LOC100286138 or LOC100191621 or LOC100286138 or LOC100283134 or LOC100286138 or LOC100280304 or LOC100286138 or LOC100279917 or LOC100286138 or LOC100382314 or LOC100286138 or LOC100382638 or LOC100286138 or LOC103630762 or LOC100286138 or LOC100192519 or LOC100286138 or LOC100274137 or LOC100286138 or LOC100285225 or LOC100286138 or LOC100501504 or LOC100286138 or LOC100191738 or LOC100286138 or LOC100272813 or LOC100286138 or LOC100283095 or LOC100286138 or LOC100280714 or LOC100286138 or LOC100193451 or LOC100286138 or LOC100283031 or LOC100286138 or LOC100191595 or LOC100286138 or LOC103633519 or LOC100286138 or LOC100281769 or LOC100286138 or LOC100286157 or LOC100286138 or LOC100284244 or LOC100286138 or LOC100281789 or LOC100286138 or LOC100383498 or LOC100286138 or LOC100285592 or LOC100286138 or AC233893.1_FGP003 or LOC100286138 or LOC103640425 or LOC100286138 or LOC100501899 or LOC100286138 or LOC100191621 or LOC100286138 or LOC100283134 or LOC100286138 or LOC100280304 or LOC100286138 or LOC100279917 or LOC100286138 or LOC100382314 or LOC100286138 or LOC100382638 or LOC100286138 or LOC103630762 or LOC100286138 or LOC100192519 or LOC100286138 or LOC100274137 or LOC100286138 or LOC100285225 or LOC100286138 or LOC100501504 or LOC100286138 or LOC100191738 or LOC100286138 or LOC100272813 or LOC100286138 or LOC100283095 or LOC100286138 or LOC100280714 or LOC100286138 or LOC100193451 or LOC100286138 or LOC100283031 or LOC100286138 or LOC100191595 or LOC100286138 or LOC103633519 or LOC100286138 or LOC100281769 or LOC100286138 or LOC100286157 or LOC100286138 or LOC100284244 or LOC100286138 or LOC100281789 or LOC100383498 or LOC100285592 or LOC100383498 or AC233893.1_FGP003 or LOC100383498 or LOC103640425 or LOC100383498 or LOC100501899 or LOC100383498 or LOC100191621 or LOC100383498 or LOC100283134 or LOC100383498 or LOC100280304 or LOC100383498 or LOC100279917 or LOC100383498 or LOC100382314 or LOC100383498 or LOC100382638 or LOC100383498 or LOC103630762 or LOC100383498 or LOC100192519 or LOC100383498 or LOC100274137 or LOC100383498 or LOC100285225 or LOC100383498 or LOC100501504 or LOC100383498 or LOC100191738 or LOC100383498 or LOC100272813 or LOC100383498 or LOC100283095 or LOC100383498 or LOC100280714 or LOC100383498 or LOC100193451 or LOC100383498 or LOC100283031 or LOC100383498 or LOC100191595 or LOC100383498 or LOC103633519 or LOC100383498 or LOC100281769 or LOC100383498 or LOC100286157 or LOC100383498 or LOC100284244 or LOC100383498 or LOC100281789 or LOC100285592 or AC233893.1_FGP003 or LOC100285592 or LOC103640425 or LOC100285592 or LOC100501899 or LOC100285592 or LOC100191621 or LOC100285592 or LOC100283134 or LOC100285592 or LOC100280304 or LOC100285592 or LOC100279917 or LOC100285592 or LOC100382314 or LOC100285592 or LOC100382638 or LOC100285592 or LOC103630762 or LOC100285592 or LOC100192519 or LOC100285592 or LOC100274137 or LOC100285592 or LOC100285225 or LOC100285592 or LOC100501504 or LOC100285592 or LOC100191738 or LOC100285592 or LOC100272813 or LOC100285592 or LOC100283095 or LOC100285592 or LOC100280714 or LOC100285592 or LOC100193451 or LOC100285592 or LOC100283031 or LOC100285592 or LOC100191595 or LOC100285592 or LOC103633519 or LOC100285592 or LOC100281769 or LOC100285592 or LOC100286157 or LOC100285592 or LOC100284244 or LOC100285592 or LOC100281789 or AC233893.1_FGP003 or LOC103640425 or AC233893.1_FGP003 or LOC100501899 or AC233893.1_FGP003 or LOC100191621 or AC233893.1_FGP003 or LOC100283134 or AC233893.1_FGP003 or LOC100280304 or AC233893.1_FGP003 or LOC100279917 or AC233893.1_FGP003 or LOC100382314 or AC233893.1_FGP003 or LOC100382638 or AC233893.1_FGP003 or LOC103630762 or AC233893.1_FGP003 or LOC100192519 or AC233893.1_FGP003 or LOC100274137 or AC233893.1_FGP003 or LOC100285225 or AC233893.1_FGP003 or LOC100501504 or AC233893.1_FGP003 or LOC100191738 or AC233893.1_FGP003 or LOC100272813 or AC233893.1_FGP003 or LOC100283095 or AC233893.1_FGP003 or LOC100280714 or AC233893.1_FGP003 or LOC100193451 or AC233893.1_FGP003 or LOC100283031 or AC233893.1_FGP003 or LOC100191595 or AC233893.1_FGP003 or LOC103633519 or AC233893.1_FGP003 or LOC100281769 or AC233893.1_FGP003 or LOC100286157 or AC233893.1_FGP003 or LOC100284244 or AC233893.1_FGP003 or LOC100281789 or LOC103640425 or LOC100501899 or LOC103640425 or LOC100191621 or LOC103640425 or LOC100283134 or LOC103640425 or LOC100280304 or LOC103640425 or LOC100279917 or LOC103640425 or LOC100382314 or LOC103640425 or LOC100382638 or LOC103640425 or LOC103630762 or LOC103640425 or LOC100192519 or LOC103640425 or LOC100274137 or LOC103640425 or LOC100285225 or LOC103640425 or LOC100501504 or LOC103640425 or LOC100191738 or LOC103640425 or LOC100272813 or LOC103640425 or LOC100283095 or LOC103640425 or LOC100280714 or LOC103640425 or LOC100193451 or LOC103640425 or LOC100283031 or LOC103640425 or LOC100191595 or LOC103640425 or LOC103633519 or LOC103640425 or LOC100281769 or LOC103640425 or LOC100286157 or LOC103640425 or LOC100284244 or LOC103640425 or LOC100281789 or LOC100501899 or LOC100191621 or LOC100501899 or LOC100283134 or LOC100501899 or LOC100280304 or LOC100501899 or LOC100279917 or LOC100501899 or LOC100382314 or LOC100501899 or LOC100382638 or LOC100501899 or LOC103630762 or LOC100501899 or LOC100192519 or LOC100501899 or LOC100274137 or LOC100501899 or LOC100285225 or LOC100501899 or LOC100501504 or LOC100501899 or LOC100191738 or LOC100501899 or LOC100272813 or LOC100501899 or LOC100283095 or LOC100501899 or LOC100280714 or LOC100501899 or LOC100193451 or LOC100501899 or LOC100283031 or LOC100501899 or LOC100191595 or LOC100501899 or LOC103633519 or LOC100501899 or LOC100281769 or LOC100501899 or LOC100286157 or LOC100501899 or LOC100284244 or LOC100501899 or LOC100281789 or LOC100191621 or LOC100283134 or LOC100191621 or LOC100280304 or LOC100191621 or LOC100279917 or LOC100191621 or LOC100382314 or LOC100191621 or LOC100382638 or LOC100191621 or LOC103630762 or LOC100191621 or LOC100192519 or LOC100191621 or LOC100274137 or LOC100191621 or LOC100285225 or LOC100191621 or LOC100501504 or LOC100191621 or LOC100191738 or LOC100191621 or LOC100272813 or LOC100191621 or LOC100283095 or LOC100191621 or LOC100280714 or LOC100191621 or LOC100193451 or LOC100191621 or LOC100283031 or LOC100191621 or LOC100191595 or LOC100191621 or LOC103633519 or LOC100191621 or LOC100281769 or LOC100191621 or LOC100286157 or LOC100191621 or LOC100284244 or LOC100191621 or LOC100281789 or LOC100283134 or LOC100280304 or LOC100283134 or LOC100279917 or LOC100283134 or LOC100382314 or LOC100283134 or LOC100382638 or LOC100283134 or LOC103630762 or LOC100283134 or LOC100192519 or LOC100283134 or LOC100274137 or LOC100283134 or LOC100285225 or LOC100283134 or LOC100501504 or LOC100283134 or LOC100191738 or LOC100283134 or LOC100272813 or LOC100283134 or LOC100283095 or LOC100283134 or LOC100280714 or LOC100283134 or LOC100193451 or LOC100283134 or LOC100283031 or LOC100283134 or LOC100191595 or LOC100283134 or LOC103633519 or LOC100283134 or LOC100281769 or LOC100283134 or LOC100286157 or LOC100283134 or LOC100284244 or LOC100283134 or LOC100281789 or LOC100280304 or LOC100279917 or LOC100280304 or LOC100382314 or LOC100280304 or LOC100382638 or LOC100280304 or LOC103630762 or LOC100280304 or LOC100192519 or LOC100280304 or LOC100274137 or LOC100280304 or LOC100285225 or LOC100280304 or LOC100501504 or LOC100280304 or LOC100191738 or LOC100280304 or LOC100272813 or LOC100280304 or LOC100283095 or LOC100280304 or LOC100280714 or LOC100280304 or LOC100193451 or LOC100280304 or LOC100283031 or LOC100280304 or LOC100191595 or LOC100280304 or LOC103633519 or LOC100280304 or LOC100281769 or LOC100280304 or LOC100286157 or LOC100280304 or LOC100284244 or LOC100280304 or LOC100281789 or LOC100279917 or LOC100382314 or LOC100279917 or LOC100382638 or LOC100279917 or LOC103630762 or LOC100279917 or LOC100192519 or LOC100279917 or LOC100274137 or LOC100279917 or LOC100285225 or LOC100279917 or LOC100501504 or LOC100279917 or LOC100191738 or LOC100279917 or LOC100272813 or LOC100279917 or LOC100283095 or LOC100279917 or LOC100280714 or LOC100279917 or LOC100193451 or LOC100279917 or LOC100283031 or LOC100279917 or LOC100191595 or LOC100279917 or LOC103633519 or LOC100279917 or LOC100281769 or LOC100279917 or LOC100286157 or LOC100279917 or LOC100284244 or LOC100279917 or LOC100281789 or LOC100382314 or LOC100382638 or LOC100382314 or LOC103630762 or LOC100382314 or LOC100192519 or LOC100382314 or LOC100274137 or LOC100382314 or LOC100285225 or LOC100382314 or LOC100501504 or LOC100382314 or LOC100191738 or LOC100382314 or LOC100272813 or LOC100382314 or LOC100283095 or LOC100382314 or LOC100280714 or LOC100382314 or LOC100193451 or LOC100382314 or LOC100283031 or LOC100382314 or LOC100191595 or LOC100382314 or LOC103633519 or LOC100382314 or LOC100281769 or LOC100382314 or LOC100286157 or LOC100382314 or LOC100284244 or LOC100382314 or LOC100281789 or LOC100382638 or LOC103630762 or LOC100382638 or LOC100192519 or LOC100382638 or LOC100274137 or LOC100382638 or LOC100285225 or LOC100382638 or LOC100501504 or LOC100382638 or LOC100191738 or LOC100382638 or LOC100272813 or LOC100382638 or LOC100283095 or LOC100382638 or LOC100280714 or LOC100382638 or LOC100193451 or LOC100382638 or LOC100283031 or LOC100382638 or LOC100191595 or LOC100382638 or LOC103633519 or LOC100382638 or LOC100281769 or LOC100382638 or LOC100286157 or LOC100382638 or LOC100284244 or LOC100382638 or LOC100281789 or LOC103630762 or LOC100192519 or LOC103630762 or LOC100274137 or LOC103630762 or LOC100285225 or LOC103630762 or LOC100501504 or LOC103630762 or LOC100191738 or LOC103630762 or LOC100272813 or LOC103630762 or LOC100283095 or LOC103630762 or LOC100280714 or LOC103630762 or LOC100193451 or LOC103630762 or LOC100283031 or LOC103630762 or LOC100191595 or LOC103630762 or LOC103633519 or LOC103630762 or LOC100281769 or LOC103630762 or LOC100286157 or LOC103630762 or LOC100284244 or LOC103630762 or LOC100281789 or LOC100192519 or LOC100274137 or LOC100192519 or LOC100285225 or LOC100192519 or LOC100501504 or LOC100192519 or LOC100191738 or LOC100192519 or LOC100272813 or LOC100192519 or LOC100283095 or LOC100192519 or LOC100280714 or LOC100192519 or LOC100193451 or LOC100192519 or LOC100283031 or LOC100192519 or LOC100191595 or LOC100192519 or LOC103633519 or LOC100192519 or LOC100281769 or LOC100192519 or LOC100286157 or LOC100192519 or LOC100284244 or LOC100192519 or LOC100281789 or LOC100274137 or LOC100285225 or LOC100274137 or LOC100501504 or LOC100274137 or LOC100191738 or LOC100274137 or LOC100272813 or LOC100274137 or LOC100283095 or LOC100274137 or LOC100280714 or LOC100274137 or LOC100193451 or LOC100274137 or LOC100283031 or LOC100274137 or LOC100191595 or LOC100274137 or LOC103633519 or LOC100274137 or LOC100281769 or LOC100274137 or LOC100286157 or LOC100274137 or LOC100284244 or LOC100274137 or LOC100281789 or LOC100285225 or LOC100501504 or LOC100285225 or LOC100191738 or LOC100285225 or LOC100272813 or LOC100285225 or LOC100283095 or LOC100285225 or LOC100280714 or LOC100285225 or LOC100193451 or LOC100285225 or LOC100283031 or LOC100285225 or LOC100191595 or LOC100285225 or LOC103633519 or LOC100285225 or LOC100281769 or LOC100285225 or LOC100286157 or LOC100285225 or LOC100284244 or LOC100285225 or LOC100281789 or LOC100501504 or LOC100191738 or LOC100501504 or LOC100272813 or LOC100501504 or LOC100283095 or LOC100501504 or LOC100280714 or LOC100501504 or LOC100193451 or LOC100501504 or LOC100283031 or LOC100501504 or LOC100191595 or LOC100501504 or LOC103633519 or LOC100501504 or LOC100281769 or LOC100501504 or LOC100286157 or LOC100501504 or LOC100284244 or LOC100501504 or LOC100281789 or LOC100191738 or LOC100272813 or LOC100191738 or LOC100283095 or LOC100191738 or LOC100280714 or LOC100191738 or LOC100193451 or LOC100191738 or LOC100283031 or LOC100191738 or LOC100191595 or LOC100191738 or LOC103633519 or LOC100191738 or LOC100281769 or LOC100191738 or LOC100286157 or LOC100191738 or LOC100284244 or LOC100191738 or LOC100281789 or LOC100272813 or LOC100283095 or LOC100272813 or LOC100280714 or LOC100272813 or LOC100193451 or LOC100272813 or LOC100283031 or LOC100272813 or LOC100191595 or LOC100272813 or LOC103633519 or LOC100272813 or LOC100281769 or LOC100272813 or LOC100286157 or LOC100272813 or LOC100284244 or LOC100272813 or LOC100281789 or LOC100283095 or LOC100280714 or LOC100283095 or LOC100193451 or LOC100283095 or LOC100283031 or LOC100283095 or LOC100191595 or LOC100283095 or LOC103633519 or LOC100283095 or LOC100281769 or LOC100283095 or LOC100286157 or LOC100283095 or LOC100284244 or LOC100283095 or LOC100281789 or LOC100280714 or LOC100193451 or LOC100280714 or LOC100283031 or LOC100280714 or LOC100191595 or LOC100280714 or LOC103633519 or LOC100280714 or LOC100281769 or LOC100280714 or LOC100286157 or LOC100280714 or LOC100284244 or LOC100280714 or LOC100281789 or LOC100193451 or LOC100283031 or LOC100193451 or LOC100191595 or LOC100193451 or LOC103633519 or LOC100193451 or LOC100281769 or LOC100193451 or LOC100286157 or LOC100193451 or LOC100284244 or LOC100193451 or LOC100281789 or LOC100283031 or LOC100191595 or LOC100283031 or LOC103633519 or LOC100283031 or LOC100281769 or LOC100283031 or LOC100286157 or LOC100283031 or LOC100284244 or LOC100283031 or LOC100281789 or LOC100191595 or LOC103633519 or LOC100191595 or LOC100281769 or LOC100191595 or LOC100286157 or LOC100191595 or LOC100284244 or LOC100191595 or LOC100281789 or LOC103633519 or LOC100281769 or LOC103633519 or LOC100286157 or LOC103633519 or LOC100284244 or LOC103633519 or LOC100281789 or LOC100281769 or LOC100286157 or LOC100281769 or LOC100284244 or LOC100281769 or LOC100281789 or LOC100286157 or LOC100284244 or LOC100286157 or LOC100281789 or LOC100284244 or LOC100281789 | -